Cardiolipin Biosynthesis CL(i-15:0/16:0/21:0/i-24:0) (SMP0315941)

Organism: Mus musculus
Category: Metabolite Pathway / Metabolic

Description
Cardiolipin (CL) is an important component of the inner mitochondrial membrane where it constitutes about 20% of the total lipid composition. It is essential for the optimal function of numerous enzymes that are involved in mitochondrial energy metabolism (Wikipedia). Cardiolipin biosynthesis occurs mainly in the mitochondria, but there also exists an alternative synthesis route for CDP-diacylglycerol that takes place in the endoplasmic reticulum. This second route may supplement this pathway. All membrane-localized enzymes are coloured dark green in the image. First, dihydroxyacetone phosphate (or glycerone phosphate) from glycolysis is used by the cytosolic enzyme glycerol-3-phosphate dehydrogenase [NAD(+)] to synthesize sn-glycerol 3-phosphate. Second, the mitochondrial outer membrane enzyme glycerol-3-phosphate acyltransferase esterifies an acyl-group to the sn-1 position of sn-glycerol 3-phosphate to form 1-acyl-sn-glycerol 3-phosphate (lysophosphatidic acid or LPA). Third, the enzyme 1-acyl-sn-glycerol-3-phosphate acyltransferase converts LPA into phosphatidic acid (PA or 1,2-diacyl-sn-glycerol 3-phosphate) by esterifying an acyl-group to the sn-2 position of the glycerol backbone. PA is then transferred to the inner mitochondrial membrane to continue cardiolipin synthesis. Fourth, magnesium-dependent phosphatidate cytidylyltransferase catalyzes the conversion of PA into CDP-diacylglycerol. Fifth, CDP-diacylglycerol--glycerol-3-phosphate 3-phosphatidyltransferase synthesizes phosphatidylglycerophosphate (PGP). Sixth, phosphatidylglycerophosphatase and protein-tyrosine phosphatase dephosphorylates PGP to form phosphatidylglycerol (PG). Last, cardiolipin synthase catalyzes the synthesis of cardiolipin by transferring a phosphatidyl group from a second CDP-diacylglycerol to PG. It requires a divalent metal cation cofactor.

References
PMID 3027100, PMID 3755721, PMID 3015943, PMID 1721057, PMID 16682971, PMID 16141072